Reactions with no subsystem in Atlantibacter hermannii NBRC 105704
Subsystem of EMBL GEMs Atlantibacter hermannii NBRC 105704, a genome-scale metabolic model of Atlantibacter hermannii NBRC 105704. It holds 16 reactions and 17 genes.

- Acetaldehyde + H+ + Nicotinamide adenine dinucleotide phosphate - reduced → Ethanol + Nicotinamide adenine dinucleotide phosphate in the cytosol. Alcohol dehydrogenase (ethanol, NADP) (EC 1.1.1.71), encoded by I6G45_RS04790 [WP_002436207_1].
- Nicotinamide adenine dinucleotide + 1-Propanol ⇌ H+ + Nicotinamide adenine dinucleotide - reduced + Propanal in the cytosol. Alcohol dehydrogenase (propanol) (EC 1.1.1.202), encoded by fucO [WP_002435419_1].
- H+ + Nicotinamide adenine dinucleotide phosphate - reduced + Flavodoxin (oxidized) - obsolete → Nicotinamide adenine dinucleotide phosphate + Flavodoxin (reduced) - obsolete in the cytosol. Flavodoxin reductase (NADPH) (EC 1.19.1.1, 1.19.1.), encoded by (bamJ [WP_002434162_1] and I6G45_RS02445 [WP_002434315_1]) or (I6G45_RS02445 [WP_002434315_1] and ygfZ [WP_002434467_1]) or (fldB [WP_002434473_1] and fpr [WP_002436764_1]) or (fpr [WP_002436764_1] and WP_072042682.1).
- Glutaredoxin (oxidized) + 2 Reduced glutathione → Glutaredoxin (reduced) + Oxidized glutathione in the cytosol. Glutaredoxin reductase (EC 1.8.4.2), encoded by grxD [WP_002433545_1] or grxB [WP_002435090_1] or grxC [WP_002436724_1] or I6G45_RS12835 [WP_002463146_1].
- 2 Reduced glutathione + S-Sulfo-L-cysteine ⇌ L-Cysteine + Oxidized glutathione + H+ + Sulfite in the cytosol. SCYSSL, no gene assigned.
- 0.000215957 10-Formyltetrahydrofolate + 0.497466 L-Alanine + 0.000215957 S-Adenosyl-L-methionine + 0.286451 L-Arginine + 0.233442 L-Asparagine + 0.233442 L-Aspartate + 52.4155 ATP + 0.00504062 Calcium + 0.00504062 Chloride + 0.000557809 Coenzyme A + 9.68419e-05 Co2+ + 0.129292 CTP + 0.000686609 Cu2+ + 0.0886878 L-Cysteine + 0.0253397 DATP + 0.0261638 DCTP + 0.0261638 DGTP + 0.0253397 DTTP + 0.000215957 Flavin adenine dinucleotide oxidized + 0.00650293 Fe2+ + 0.00756142 Fe3+ + 0.254849 L-Glutamine + 0.254849 L-Glutamate + 0.59329 Glycine + 0.208303 GTP + 47.0666 H2O + 0.0917461 L-Histidine + 0.281354 L-Isoleucine + 0.189029 Potassium + 0.436303 L-Leucine + 0.332324 L-Lysine + 0.148832 L-Methionine + 0.00840103 Magnesium + 0.000215957 5,10-Methylenetetrahydrofolate + 0.000669178 Mn2+ + 9.68419e-05 Menaquinol 8 + 0.00177318 Nicotinamide adenine dinucleotide + 0.000432883 Nicotinamide adenine dinucleotide phosphate + 0.179414 L-Phenylalanine + 0.214074 L-Proline + 0.000215957 Pyridoxal 5'-phosphate + 0.000215957 Riboflavin + 0.208977 L-Serine + 0.004201 Sulfate + 0.000215957 5,6,7,8-Tetrahydrofolate + 0.000215957 Thiamine diphosphate + 0.245675 L-Threonine + 0.0550478 L-Tryptophan + 0.133541 L-Tyrosine + 0.0968419 Undecaprenyl-diphospho-N-acetylmuramoyl-(N-acetylglucosamine)-L-ala-D-glu-meso-2,6-diaminopimeloyl-D-ala-D-ala + 0.139553 UTP + 0.409798 L-Valine + 0.000330231 Zinc → 52.2462 ADP + 52.2462 H+ + 52.242 Phosphate + 0.749462 Diphosphate in the cytosol. Biomass reaction, no gene assigned.
- (S)-2-Acetolactate + H+ + Nicotinamide adenine dinucleotide phosphate - reduced → (R)-2,3-Dihydroxy-3-methylbutanoate + Nicotinamide adenine dinucleotide phosphate in the cytosol. Acetohydroxy acid isomeroreductase (EC 1.1.1.86), encoded by ilvC [WP_002438014_1].
- 3-Oxohexanoyl-CoA + Coenzyme A → Acetyl-CoA + Butanoyl-CoA in the cytosol. 3-ketoacyl-CoA thiolase (EC 2.3.1.9), encoded by fadA [WP_002437922_1] or fadI [WP_002463521_1].
- 3-Oxooctanoyl-CoA + Coenzyme A → Acetyl-CoA + Hexanoyl-CoA (n-C6:0CoA) in the cytosol. 3-ketoacyl-CoA thiolase (EC 2.3.1.9), encoded by fadA [WP_002437922_1] or fadI [WP_002463521_1].
- 3-Oxodecanoyl-CoA + Coenzyme A → Acetyl-CoA + Octanoyl-CoA (n-C8:0CoA) in the cytosol. 3-ketoacyl-CoA thiolase (EC 2.3.1.9), encoded by fadA [WP_002437922_1] or fadI [WP_002463521_1].
- 3-Oxododecanoyl-CoA + Coenzyme A → Acetyl-CoA + Decanoyl-CoA (n-C10:0CoA) in the cytosol. 3-ketoacyl-CoA thiolase (EC 2.3.1.9), encoded by fadA [WP_002437922_1] or fadI [WP_002463521_1].
- 3-Oxotetradecanoyl-CoA + Coenzyme A → Acetyl-CoA + Dodecanoyl-CoA (n-C12:0CoA) in the cytosol. 3-ketoacyl-CoA thiolase (EC 2.3.1.9), encoded by fadA [WP_002437922_1] or fadI [WP_002463521_1].
- 3-Oxohexadecanoyl-CoA + Coenzyme A → Acetyl-CoA + Tetradecanoyl-CoA (n-C14:0CoA) in the cytosol. 3-ketoacyl-CoA thiolase (EC 2.3.1.9), encoded by fadA [WP_002437922_1] or fadI [WP_002463521_1].
- 3-Phospho-D-glycerate ⇌ D-Glycerate 2-phosphate in the cytosol. Phosphoglycerate mutase (EC 5.4.2.12), encoded by I6G45_RS20365 [WP_002435502_1].
- H2O + Phosphonate → H2 + Phosphate in the periplasm. Phosphonate hydrogenase (periplasm), no gene assigned.
- D-Fructose → D-Glucose in the cytosol. Xylose isomerase (EC 5.3.1.5), encoded by xylA [WP_002435366_1].

Genes: I6G45_RS04790, fucO, bamJ, I6G45_RS02445, ygfZ, fldB, fpr, WP_072042682.1, grxD, grxB, grxC, I6G45_RS12835, ilvC, fadA, fadI, I6G45_RS20365, xylA